One subsystem of Skeletal Muscle ['T3(81427)'] (ACabbia/tissueModels-distance), a genome-scale metabolic model of an organism or community that the file does not name: 21 reactions and 12 genes.
The model file names no subsystems; reactions are grouped by the subsystem or pathway that their identifiers have in BiGG, VMH, KEGG or MetaCyc, so a group may be only a fragment of its pathway.

1. aldo-keto reductase family 1, member D1 (delta 4-3-ketosteroid-5-beta-reductase), EC 1.3.99.6
   H+ + NADPH(4-) + 7alpha,12alpha-dihydroxycholest-4-en-3-one -> NADP(3-) + 7alpha,12alpha-dihydroxy-5beta-cholestan-3-one  (cytoplasm)
   Genes: HGNC:388

2. aldo-keto reductase family 1, member C4 (chlordecone reductase; 3-alpha hydroxysteroid dehydrogenase, type I; dihydrodiol dehydrogenase 4), EC 1.1.1.50
   H+ + NADH(2-) + 7alpha,12alpha-dihydroxy-5beta-cholestan-3-one -> NAD(1-) + 5beta-cholestane-3alpha,7alpha,12alpha-triol  (cytoplasm)
   Genes: HGNC:387

3. alpha-methylacyl-CoA racemase (reductase)
   3alpha,7alpha-dihydroxy-5beta-cholestan-26-oyl-CoA + 0.5 dioxygen -> 3alpha,7alpha-dihydroxy-5beta-cholest-24-enoyl-CoA + H2O  (peroxisome)
   Genes: HGNC:451

4. hydroxysteroid (17-beta) dehydrogenase 4
   3alpha,7alpha-dihydroxy-5beta-cholest-24-enoyl-CoA + H2O + NADP(3-) -> 3alpha,7alpha-dihydroxy-24-oxo-5beta-cholestan-26-oyl-CoA + H+ + NADPH(4-)  (peroxisome)
   Genes: HGNC:5213

5. peroxisomal thiolase 2
   coenzyme A(4-) + 3alpha,7alpha-dihydroxy-24-oxo-5beta-cholestan-26-oyl-CoA -> chenodeoxycholoyl-CoA + propionyl-CoA(4-)  (peroxisome)
   Genes: HGNC:10606

6. hydroxysteroid (17-beta) dehydrogenase 4
   3alpha,7alpha,12alpha-trihydroxy-5beta-cholest-24-en-26-oyl-CoA + H+ + NADPH(4-) + dioxygen -> 3alpha,7alpha,12alpha-trihydroxy-24-oxo-5beta-cholestan-26-oyl-CoA(4-) + H2O + NADP(3-)  (peroxisome)
   Genes: HGNC:5213

7. peroxisomal thiolase 2, EC 2.3.1.176
   3alpha,7alpha,12alpha-trihydroxy-24-oxo-5beta-cholestan-26-oyl-CoA(4-) + coenzyme A(4-) -> choloyl-CoA(4-) + propionyl-CoA(4-)  (peroxisome)
   Genes: HGNC:10606

8. bile acid Coenzyme A: amino acid N-acyltransferase, EC 2.3.1.65
   choloyl-CoA(4-) + glycine -> coenzyme A(4-) + glycocholate  (peroxisome)
   Genes: HGNC:932

9. Very-long-chain-fatty-acid-CoA ligase, EC 6.2.1.7
   ATP(4-) + coenzyme A(4-) + 3alpha,7alpha,12alpha-trihydroxy-5beta-cholestan-26-oic acid -> AMP(2-) + (25R)-3alpha,7alpha,12alpha-trihydroxy-5beta-cholestan-26-oyl-CoA(4-) + diphosphate(3-)  (peroxisome)
   Genes: HGNC:10996

10. bile acid Coenzyme A: amino acid N-acyltransferase, EC 2.3.1.65
   choloyl-CoA(4-) + taurine -> coenzyme A(4-) + taurocholate  (peroxisome)
   Genes: HGNC:932

11. oxysterol 7alpha-hydroxylase, EC 1.14.13.17
   H+ + NADPH(4-) + dioxygen + 26-hydroxycholesterol -> H2O + NADP(3-) + 7alpha,26-dihydroxycholesterol  (endoplasmic reticulum)
   Genes: HGNC:2596 and HGNC:9208

12. sterol 12-alpha-hydroxylase (nadh)
   H+ + NADH(2-) + dioxygen + 7alpha-hydroxycholest-4-en-3-one -> H2O + NAD(1-) + 7alpha,12alpha-dihydroxycholest-4-en-3-one  (endoplasmic reticulum)
   Genes: HGNC:2653

13. Very-long-chain-fatty-acid-CoA ligase, EC 6.2.1.7
   ATP(4-) + coenzyme A(4-) + 3alpha,7alpha-dihydroxy-5beta-cholestan-26-oic acid -> AMP(2-) + 3alpha,7alpha-dihydroxy-5beta-cholestan-26-oyl-CoA + diphosphate(3-)  (endoplasmic reticulum)
   Genes: HGNC:10996 or HGNC:10999

14. Very-long-chain-fatty-acid-CoA ligase, EC 6.2.1.7
   ATP(4-) + coenzyme A(4-) + 3alpha,7alpha,12alpha-trihydroxy-5beta-cholestan-26-oic acid -> AMP(2-) + (25R)-3alpha,7alpha,12alpha-trihydroxy-5beta-cholestan-26-oyl-CoA(4-) + diphosphate(3-)  (endoplasmic reticulum)
   Genes: HGNC:10996

15. 5-beta-cholestane-3-alpha,7-alpha,12-alpha-triol 27-hydroxylase, EC 1.14.13.15
   H+ + NADPH(4-) + dioxygen + 5beta-cholestane-3alpha,7alpha,12alpha-triol -> H2O + NADP(3-) + 5beta-cholestane-3alpha,7alpha,12alpha,26-tetrol  (mitochondrion)
   Genes: HGNC:2605

16. 5-beta-cholestane-3-alpha,7-alpha,12-alpha-triol 27-hydroxylase
   NADP(3-) + 5beta-cholestane-3alpha,7alpha,12alpha,26-tetrol -> H+ + NADPH(4-) + 3alpha,7alpha,12alpha-trihydroxy-5beta-cholestan-26-al  (mitochondrion)
   Genes: HGNC:2605

17. 5-beta-cholestane-3-alpha,7-alpha,12-alpha-triol 27-hydroxylase, EC 1.14.13.15
   NADPH(4-) + dioxygen + 3alpha,7alpha,12alpha-trihydroxy-5beta-cholestan-26-al -> H2O + NADP(3-) + 3alpha,7alpha,12alpha-trihydroxy-5beta-cholestan-26-oic acid  (mitochondrion)
   Genes: HGNC:2605

18. 5-beta-cytochrome P450, family 27, subfamily A, polypeptide 1, EC 1.14.13.15
   H+ + NADPH(4-) + dioxygen + 5beta-cholestane-3alpha,7alpha-diol -> H2O + NADP(3-) + 5beta-cholestane-3alpha,7alpha,26-triol  (mitochondrion)
   Genes: HGNC:2605

19. 5-beta-cytochrome P450, family 27, subfamily A, polypeptide 1
   H+ + NADPH(4-) + dioxygen + 5beta-cholestane-3alpha,7alpha,26-triol -> 2 H2O + NADP(3-) + 3alpha,7alpha-dihydroxy-5beta-cholestan-26-al  (mitochondrion)
   Genes: HGNC:2605

20. Cytochrome P450 27, EC 1.14.13.15
   NADPH(4-) + dioxygen + 3alpha,7alpha-dihydroxy-5beta-cholestan-26-al -> 3alpha,7alpha-dihydroxy-5beta-cholestan-26-oic acid + H2O + NADP(3-)  (mitochondrion)
   Genes: HGNC:2605

21. Cytochrome P450 27, EC 1.14.13.15
   cholesterol + H+ + NADPH(4-) + dioxygen -> H2O + NADP(3-) + 26-hydroxycholesterol  (mitochondrion)
   Genes: HGNC:2605

Genes: HGNC:387, HGNC:388, HGNC:451, HGNC:932, HGNC:5213, HGNC:2605, HGNC:2596, HGNC:9208, HGNC:2653, HGNC:10606, HGNC:10996, HGNC:10999

Subsystem: Bile Acid Biosynthesis